# Cardiolipin Biosynthesis CL(a-13:0/i-14:0/i-24:0/i-17:0)[rac] (SMP0500521)

Organism: Mus musculus
Category: Metabolite Pathway / Metabolic

## Summary
Cardiolipin (CL) is an important component of the inner mitochondrial membrane where it constitutes about 20% of the total lipid composition. It is essential for the optimal function of numerous enzymes that are involved in mitochondrial energy metabolism (Wikipedia). Cardiolipin biosynthesis occurs mainly in the mitochondria, but there also exists an alternative synthesis route for CDP-diacylglycerol that takes place in the endoplasmic reticulum. This second route may supplement this pathway. All membrane-localized enzymes are coloured dark green in the image. First, dihydroxyacetone phosphate (or glycerone phosphate) from glycolysis is used by the cytosolic enzyme glycerol-3-phosphate dehydrogenase [NAD(+)] to synthesize sn-glycerol 3-phosphate. Second, the mitochondrial outer membrane enzyme glycerol-3-phosphate acyltransferase esterifies an acyl-group to the sn-1 position of sn-glycerol 3-phosphate to form 1-acyl-sn-glycerol 3-phosphate (lysophosphatidic acid or LPA). Third, the enzyme 1-acyl-sn-glycerol-3-phosphate acyltransferase converts LPA into phosphatidic acid (PA or 1,2-diacyl-sn-glycerol 3-phosphate) by esterifying an acyl-group to the sn-2 position of the glycerol backbone. PA is then transferred to the inner mitochondrial membrane to continue cardiolipin synthesis. Fourth, magnesium-dependent phosphatidate cytidylyltransferase catalyzes the conversion of PA into CDP-diacylglycerol. Fifth, CDP-diacylglycerol--glycerol-3-phosphate 3-phosphatidyltransferase synthesizes phosphatidylglycerophosphate (PGP). Sixth, phosphatidylglycerophosphatase and protein-tyrosine phosphatase dephosphorylates PGP to form phosphatidylglycerol (PG). Last, cardiolipin synthase catalyzes the synthesis of cardiolipin by transferring a phosphatidyl group from a second CDP-diacylglycerol to PG. It requires a divalent metal cation cofactor.

## Reactions among these elements
1. Dihydroxyacetone phosphate + NADH => Glycerol 3-phosphate + NAD; enzyme: Glycerol-3-phosphate dehydrogenase [NAD(+)], cytoplasmic (Gpd1)
2. Anteisotridecanoyl-CoA + Glycerol 3-phosphate => Coenzyme A + LysoPA(a-13:0/0:0); enzyme: Glycerol-3-phosphate acyltransferase
3. LysoPA(a-13:0/0:0) + Isotetradecanoyl-CoA => PA(a-13:0/i-14:0) + Coenzyme A; enzyme: 1-Acyl-sn-glycerol-3-phosphate acyltransferase epsilon
4. Cytidine triphosphate + PA(a-13:0/i-14:0) => Pyrophosphate + CDP-DG(a-13:0/i-14:0); enzyme: Phosphatidate cytidylyltransferase 2
5. CDP-DG(a-13:0/i-14:0) + Glycerol 3-phosphate => PGP(a-13:0/i-14:0) + Cytidine monophosphate; enzyme: CDP-diacylglycerol--glycerol-3-phosphate 3-phosphatidyltransferase, mitochondrial

## Proteins
Glycerol-3-phosphate dehydrogenase [NAD(+)], cytoplasmic (Gpd1, P13707); Glycerol-3-phosphate dehydrogenase [NAD(+)], cytoplasmic (Gpd1, Q5DTS5); 1-Acyl-sn-glycerol-3-phosphate acyltransferase epsilon (Agpat5, Q9D1E8); 1-acyl-sn-glycerol-3-phosphate acyltransferase epsilon (Agpat5, Q8CGN6); Phosphatidate cytidylyltransferase 2 (Cds2, Q99L43); Phosphatidate cytidylyltransferase 2 (Cds2, Q6NSU1); CDP-diacylglycerol--glycerol-3-phosphate 3-phosphatidyltransferase, mitochondrial (Pgs1, Q8BHF7); CDP-diacylglycerol--glycerol-3-phosphate 3-phosphatidyltransferase, mitochondrial (Pgs1, Q8R4R7); Phosphatidylglycerophosphatase and protein-tyrosine phosphatase 1 (Ptpmt1, Q66GT5); Phosphatidylglycerophosphatase and protein-tyrosine phosphatase 1 (Ptpmt1, Q9D622); Glycerol-3-phosphate acyltransferase; Cardiolipin synthase

## Genes in the diagram
Gpam, Crls1

## Metabolites
Anteisotridecanoyl-CoA; CDP-DG(a-13:0/i-14:0); CDP-DG(i-24:0/i-17:0); Coenzyme A; Cytidine monophosphate; Cytidine triphosphate; Dihydroxyacetone phosphate; Glycerol 3-phosphate; Hydrogen Ion; Isotetradecanoyl-CoA; LysoPA(a-13:0/0:0); NAD; NADH; PA(a-13:0/i-14:0); PG(16:0/16:0); PGP(a-13:0/i-14:0); Phosphate; Pyrophosphate; Water

## References
PMID 3027100, PMID 3755721, PMID 3015943, PMID 1721057, PMID 16682971, PMID 16141072